One subsystem of EMBL GEMs Blautia hansenii DSM 20583, a genome-scale metabolic model of Blautia hansenii DSM 20583: 3 reactions and 6 genes.
The model file names no subsystems; reactions are grouped by the subsystem or pathway that their identifiers have in BiGG, VMH, KEGG or MetaCyc, so a group may be only a fragment of its pathway.

- H2O + Cellobiose → 2 D-Glucose in the cytosol. Beta-glucosidase (EC 3.2.1.74), encoded by CGC63_RS14955 [WP_003021951_1] or CGC63_RS15585 [WP_004221396_1].
- ATP + H2O + Cellobiose → ADP + D-Glucose 6-phosphate + D-Glucose + H+ in the cytosol. Beta-glucoside kinase, encoded by CGC63_RS00220 [WP_003021717_1].
- H2O + Maltose → 2 D-Glucose in the cytosol. Alpha glucosidase (EC 3.2.1.20), encoded by CGC63_RS12345 [WP_003022617_1] or CGC63_RS03090 [WP_004220886_1] or malQ [WP_004223924_1].

Subsystem: Starch and sucrose metabolism